Cardiolipin Biosynthesis CL(16:0/18:2(9Z,12Z)/18:3(9Z,12Z,15Z)/18:3(9Z,12Z,15Z)) (SMP0098567, PW099590)

Organism: Drosophila melanogaster
Category: Metabolic

Steps
1. NADH + Dihydroxyacetone phosphate + Hydrogen Ion => NAD + Glycerol 3-phosphate; enzyme: Glycerol-3-phosphate dehydrogenase [NAD(+)], cytoplasmic (Gpdh)
2. Palmityl-CoA + Glycerol 3-phosphate => Coenzyme A + LPA(16:0/0:0); enzyme: BcDNA.GH07066 (mino)
3. Linoleoyl-CoA + LPA(16:0/0:0) => Coenzyme A + PA(16:0/18:2(9Z,12Z)); enzyme: 1-acyl-sn-glycerol-3-phosphate acyltransferase (Agpat1)
4. Transport: PA(16:0/18:2(9Z,12Z)) [Mitochondrial Outer Membrane] => PA(16:0/18:2(9Z,12Z)) [Mitochondrial Inner Membrane]
5. Cytidine triphosphate + PA(16:0/18:2(9Z,12Z)) => CDP-DG(16:0/18:2(9Z,12Z)) + Pyrophosphate; enzyme: Phosphatidate cytidylyltransferase (CdsA-RA); EC 2.7.7.41
6. CDP-DG(16:0/18:2(9Z,12Z)) + Glycerol 3-phosphate => Cytidine monophosphate + PGP(16:0/18:2(9Z,12Z)); enzyme: CDP-diacylglycerol--glycerol-3-phosphate 3-phosphatidyltransferase (PL D); EC 2.7.8.5
7. Water + PGP(16:0/18:2(9Z,12Z)) => PG(16:0/18:2(9Z,12Z)) + Phosphate; enzyme: Phosphatidylglycerophosphatase and protein-tyrosine phosphatase 1 (PTPMT1)
8. CDP-DG(18:3(9Z,12Z,15Z)/18:3(9Z,12Z,15Z)) + PG(16:0/18:2(9Z,12Z)) => Cytidine monophosphate + CL(16:0/18:2(9Z,12Z)/18:3(9Z,12Z,15Z)/18:3(9Z,12Z,15Z)); enzyme: Probable cardiolipin synthase (CMP-forming) (CLS)

Linked pathways
Glycolysis via Dihydroxyacetone phosphate

Proteins
Phosphatidate cytidylyltransferase (CdsA-RA, B6IDT4); BcDNA.GH07066 (mino, Q9Y137); 1-acyl-sn-glycerol-3-phosphate acyltransferase (Agpat1, Q9VYJ4); Glycerol-3-phosphate dehydrogenase [NAD(+)], cytoplasmic (Gpdh, Q9VML0); CDP-diacylglycerol--glycerol-3-phosphate 3-phosphatidyltransferase (PL D, Q9VE36); Phosphatidylglycerophosphatase and protein-tyrosine phosphatase 1 (PTPMT1, Q9VCI6); Probable cardiolipin synthase (CMP-forming) (CLS, Q9VBN4)

Metabolites
CDP-DG(16:0/18:2(9Z,12Z)); CDP-DG(18:3(9Z,12Z,15Z)/18:3(9Z,12Z,15Z)); CL(16:0/18:2(9Z,12Z)/18:3(9Z,12Z,15Z)/18:3(9Z,12Z,15Z)); Coenzyme A; Cytidine monophosphate; Cytidine triphosphate; Dihydroxyacetone phosphate; Glycerol 3-phosphate; Hydrogen Ion; LPA(16:0/0:0); Linoleoyl-CoA; NAD; NADH; PA(16:0/18:2(9Z,12Z)); PG(16:0/18:2(9Z,12Z)); PGP(16:0/18:2(9Z,12Z)); Palmityl-CoA; Phosphate; Pyrophosphate; Water

Description
Cardiolipin (CL) is an important component of the inner mitochondrial membrane where it constitutes about 20% of the total lipid composition. It is essential for the optimal function of numerous enzymes that are involved in mitochondrial energy metabolism (Wikipedia). Cardiolipin biosynthesis occurs mainly in the mitochondria, but there also exists an alternative synthesis route for CDP-diacylglycerol that takes place in the endoplasmic reticulum. This second route may supplement this pathway. All membrane-localized enzymes are coloured dark green in the image. First, dihydroxyacetone phosphate (or glycerone phosphate) from glycolysis is used by the cytosolic enzyme glycerol-3-phosphate dehydrogenase [NAD(+)] to synthesize sn-glycerol 3-phosphate. Second, the mitochondrial outer membrane enzyme glycerol-3-phosphate acyltransferase esterifies an acyl-group to the sn-1 position of sn-glycerol 3-phosphate to form 1-acyl-sn-glycerol 3-phosphate (lysophosphatidic acid or LPA). Third, the enzyme 1-acyl-sn-glycerol-3-phosphate acyltransferase converts LPA into phosphatidic acid (PA or 1,2-diacyl-sn-glycerol 3-phosphate) by esterifying an acyl-group to the sn-2 position of the glycerol backbone. PA is then transferred to the inner mitochondrial membrane to continue cardiolipin synthesis. Fourth, magnesium-dependent phosphatidate cytidylyltransferase catalyzes the conversion of PA into CDP-diacylglycerol. Fifth, CDP-diacylglycerol--glycerol-3-phosphate 3-phosphatidyltransferase synthesizes phosphatidylglycerophosphate (PGP). Sixth, phosphatidylglycerophosphatase and protein-tyrosine phosphatase dephosphorylates PGP to form phosphatidylglycerol (PG). Last, cardiolipin synthase catalyzes the synthesis of cardiolipin by transferring a phosphatidyl group from a second CDP-diacylglycerol to PG. It requires a divalent metal cation cofactor.